sulfolipid synthesis, eukaryotic pathway in an organism or community that the file does not name
Subsystem of Model Exported from COBRA Toolbox (emilpaulitz/PCM), a genome-scale metabolic model of an organism or community that the file does not name. It holds 3 reactions and 3 genes.

1. sulfoquinovosyl transferase (SQD3), EC 2.4.1.-
   UDP-6-sulfoquinovose [chloroplast] + [GL0201] DG(16:0/18:2(9Z,12Z)), eukaryotic [chloroplastMembrane] -> Uridine diphosphate [chloroplast] + H+, proton [chloroplast] + [GL0501] SQDG(16:0/18:2(9Z,12Z)), eukaryotic [chloroplastMembrane]
   Genes: ATCol_0_5G10200

2. sn-2 acyl-lipid omega-3 desaturase, chloroplastic (FAD7_8_h19_EXP_1), EC 1.14.19.35
   O2, oxygen [chloroplast] + 2 H+, proton [chloroplast] + 2 Reduced ferredoxin [chloroplast] + [GL0501] SQDG(16:0/18:2(9Z,12Z)), eukaryotic [chloroplastMembrane] -> 2 H2O, water [chloroplast] + 2 Oxidized ferredoxin [chloroplast] + [GL0501] SQDG(16:0/18:3(9Z,12Z,15Z)), eukaryotic [chloroplastMembrane]
   Genes: ATCol_0_3G19540

3. sn-2 acyl-lipid omega-3 desaturase, chloroplastic (FAD7_8_h19_EXP_2), EC 1.14.19.35
   O2, oxygen [chloroplast] + 2 H+, proton [chloroplast] + 2 Reduced ferredoxin [chloroplast] + [GL0501] SQDG(16:0/18:2(9Z,12Z)), eukaryotic [chloroplastMembrane] -> 2 H2O, water [chloroplast] + 2 Oxidized ferredoxin [chloroplast] + [GL0501] SQDG(16:0/18:3(9Z,12Z,15Z)), eukaryotic [chloroplastMembrane]
   Genes: ATCol_0_5G14150